Model Exported from COBRA Toolbox (emilpaulitz/PCM): MetaCyc:UDP-N-acetyl-D-glucosamine biosynthesis II
Organism: an organism or community that the file does not name
5 reactions and 24 genes.

1. alpha-D-Glucose 6-phosphate ketol-isomerase, EC 5.3.1.9
   alpha-D-Glucose 6-phosphate ⇌ D-Fructose 6-phosphate  (chloroplast)
   Genes: LOC122000855 or LOC122005146 or LOC122019580 or lcl_NC_055986.1_prot_XP_042468059.1_937 or lcl_NC_055987.1_prot_XP_042432972.1_904 or lcl_NC_055998.1_prot_XP_042411261.1_462 or lcl_NC_055998.1_prot_XP_042411262.1_463 or lcl_NC_055998.1_prot_XP_042411263.1_464 or lcl_NC_055998.1_prot_XP_042411264.1_465 or lcl_NC_055999.1_prot_XP_042416006.1_532 or lcl_NC_055999.1_prot_XP_042416007.1_533 or lcl_NC_055999.1_prot_XP_042416008.1_534 or lcl_NC_055999.1_prot_XP_042416009.1_535 or lcl_NC_055999.1_prot_XP_042416010.1_536

2. L-glutamine:D-fructose-6-phosphate isomerase (deaminating);, EC 2.6.1.16
   Glutamine + D-Fructose 6-phosphate ⇌ Glutamate + H+, proton + D-Glucosamine 6-phosphate  (chloroplast)
   Genes: Potri.019G054500
   Note: Evidence and GPR from Uniprot or BRENDA

3. ATP:D-glucose 6-phosphotransferase, EC 2.7.1.1, 2.7.1.2
   Adenosine 5-triphosphate + Glucose + H+, proton → Adenosine 5-diphosphate + D-Glucose 6-phosphate  (chloroplast)
   Genes: LOC121969747 or LOC121974874 or LOC122042795 or LOC122047312

4. UTP:N-acetyl-alpha-D-glucosamine-1-phosphate uridylyltransferase, EC 2.7.7.23
   Uridine triphosphate + H+, proton + N-Acetyl-alpha-D-glucosamine 1-phosphate → Diphosphate, Pyrophosphate + UDP-N-acetyl-alpha-D-glucosamine  (chloroplast)
   Genes: Potri.001G159700 or Potri.003G074700 or Potri.002G077400 or Potri.005G183200
   Note: Evidence and GPR from Uniprot or BRENDA

5. N-acetyl-D-glucosamine 1-phosphate 1,6-phosphomutase, EC 5.4.2.3
   N-Acetyl-D-glucosamine 6-phosphate ⇌ N-Acetyl-alpha-D-glucosamine 1-phosphate  (chloroplast)
   Genes: Potri.001G146900
   Note: Evidence and GPR from Uniprot or BRENDA

Genes: LOC121969747, LOC121974874, LOC122042795, LOC122047312, LOC122000855, LOC122005146, LOC122019580, lcl_NC_055986.1_prot_XP_042468059.1_937, lcl_NC_055987.1_prot_XP_042432972.1_904, lcl_NC_055998.1_prot_XP_042411261.1_462, lcl_NC_055998.1_prot_XP_042411262.1_463, lcl_NC_055998.1_prot_XP_042411263.1_464, lcl_NC_055998.1_prot_XP_042411264.1_465, lcl_NC_055999.1_prot_XP_042416006.1_532, lcl_NC_055999.1_prot_XP_042416007.1_533, lcl_NC_055999.1_prot_XP_042416008.1_534, lcl_NC_055999.1_prot_XP_042416009.1_535, lcl_NC_055999.1_prot_XP_042416010.1_536, Potri.001G146900, Potri.019G054500, Potri.001G159700, Potri.003G074700, Potri.002G077400, Potri.005G183200